De Novo Triacylglycerol Biosynthesis TG(18:0/22:0/24:1(15Z)) (SMP0090081, PW091101)

Organism: Rattus norvegicus
Category: Metabolic

Summary
A triglyceride (TG, triacylglycerol, TAG, or triacylglyceride) is an ester derived from glycerol and three fatty acids. Triglycerides are the main constituents of body fat in humans and other animals, as well as vegetable fat. They are also present in the blood to enable the bidirectional transference of adipose fat and blood glucose from the liver, and are a major component of human skin oils (Wikipedia). De novo biosynthesis of triglycerides is also known as the phosphatidic acid pathway, and it is mainly associated with the liver and adipose tissue. All membrane-localized enzymes are coloured dark green in the image. First, dihydroxyacetone phosphate (or glycerone phosphate) from glycolysis is used by the cytosolic enzyme glycerol-3-phosphate dehydrogenase [NAD(+)] to synthesize sn-glycerol 3-phosphate. Second, the mitochondrial outer membrane enzyme glycerol-3-phosphate acyltransferase esterifies an acyl-group to the sn-1 position of sn-glycerol 3-phosphate to form 1-acyl-sn-glycerol 3-phosphate (lysophosphatidic acid or LPA). The next three steps are localized to the endoplasmic reticulum membrane. The enzyme 1-acyl-sn-glycerol-3-phosphate acyltransferase converts LPA into phosphatidic acid (1,2-diacyl-sn-glycerol 3-phosphate) by esterifying an acyl-group to the sn-2 position of the glycerol backbone. Next, magnesium-dependent phosphatidate phosphatase catalyzes the conversion of phosphatidic acid into diacylglycerol. Last, the enzyme diacylglycerol O-acyltransferase synthesizes triacylglycerol from diacylglycerol and a fatty acyl-CoA.

Reactions and transport
1. NADH + Dihydroxyacetone phosphate + Hydrogen Ion => NAD + Glycerol 3-phosphate; enzyme: Glycerol-3-phosphate dehydrogenase [NAD(+)], cytoplasmic (Gpd1l)
2. Stearoyl-CoA + Glycerol 3-phosphate => Coenzyme A + LPA(18:0/0:0); enzyme: Glycerol-3-phosphate acyltransferase 2, mitochondrial (Gpat2)
3. Transport: LPA(18:0/0:0) [Mitochondrial Outer Membrane] => LPA(18:0/0:0) [Endoplasmic Reticulum Membrane]
4. LPA(18:0/0:0) + Docosanoyl-CoA => Coenzyme A + PA(18:0/22:0); enzyme: 1-acylglycerol-3-phosphate O-acyltransferase 1
5. Water + PA(18:0/22:0) => DG(18:0/22:0/0:0) + Phosphate; enzyme: Lipin 2
6. Nervonoyl-CoA + DG(18:0/22:0/0:0) => Coenzyme A + TG(18:0/22:0/24:1(15Z)); enzyme: Diacylglycerol O-acyltransferase (Dgat1)

Linked pathways
Glycolysis via Dihydroxyacetone phosphate

Proteins
Glycerol-3-phosphate dehydrogenase [NAD(+)] (Gpd1l, D3ZAP9); Glycerol-3-phosphate acyltransferase 2, mitochondrial (Gpat2, D3ZI76); 1-acylglycerol-3-phosphate O-acyltransferase 1; Lipin 2; Diacylglycerol O-acyltransferase 1 (Dgat1, Q9ERM3)

Metabolites
Coenzyme A; DG(18:0/22:0/0:0); Dihydroxyacetone phosphate; Docosanoyl-CoA; Glycerol 3-phosphate; Hydrogen Ion; LPA(18:0/0:0); NAD; NADH; Nervonoyl-CoA; PA(18:0/22:0); Phosphate; Stearoyl-CoA; TG(18:0/22:0/24:1(15Z)); Water